Glycine and Serine Metabolism in an organism or community that the file does not name
Subsystem of P1_C12 (Mvgnu/glyclact), a genome-scale metabolic model of an organism or community that the file does not name. It holds 16 reactions and 21 genes.
The model file names no subsystems; reactions are grouped by the subsystem or pathway that their identifiers have in BiGG, VMH, KEGG or MetaCyc, so a group may be only a fragment of its pathway.

reaction | equation | compartment | EC | gene rule | PMID
4HTHRA: 4-hydroxy-L-threonine aldolase | 4-Hydroxy-L-threonine ⇌ Glycolaldehyde + Glycine | cytosol | - | FDLLJNEI_03106 | -
GHMT2r: Glycine hydroxymethyltransferase, reversible | L-Serine + 5,6,7,8-Tetrahydrofolate ⇌ Glycine + H2O + 5,10-Methylenetetrahydrofolate | cytosol | 2.1.2.1 | FDLLJNEI_03890 | -
GLYAT: Glycine C-acetyltransferase | Acetyl-CoA + Glycine ⇌ L-2-Amino-3-oxobutanoate + CoA | cytosol | 2.3.1.29, 2.3.1.37 | FDLLJNEI_02459 | -
AHGDx: (S)-alpha-hydroxyglutarate dehydrogenase | (S)-2-Hydroxyglutarate + NAD+ ⇌ 2-Oxoglutarate + H+ + NADH | cytosol | 1.1.1.272, 1.1.1.399 | FDLLJNEI_01836 | -
DSERDHr: D-serine dehydrogenase | NADP+ + D-Serine ⇌ 2-Aminomalonate semialdehyde + H+ + NADPH | cytosol | - | FDLLJNEI_00968 | -
LSERDHr: L-serine dehydrogenase | NADP+ + L-Serine ⇌ 2-Aminomalonate semialdehyde + H+ + NADPH | cytosol | 1.1.1.276 | FDLLJNEI_00968 | -
GLYCK2: Glycerate kinase | ATP + (R)-Glycerate → D-Glycerate 2-phosphate + ADP + H+ | cytosol | 2.7.1.165, 2.7.1.31 | FDLLJNEI_02073 | -
PGCD: Phosphoglycerate dehydrogenase | 3-Phospho-D-glycerate + NAD+ → 3-Phosphohydroxypyruvate + H+ + NADH | cytosol | 1.1.1.95 | FDLLJNEI_01836 or FDLLJNEI_02324 | -
PSERT: Phosphoserine transaminase | 3-Phosphohydroxypyruvate + L-Glutamate → 2-Oxoglutarate + O-Phospho-L-serine | cytosol | 2.6.1.52 | FDLLJNEI_00309 | -
PSP_L: Phosphoserine phosphatase (L-serine) | H2O + O-Phospho-L-serine → Phosphate + L-Serine | cytosol | 3.1.3.3 | FDLLJNEI_03607 | -
SERD_L: L-serine deaminase | L-Serine → Ammonium + Pyruvate | cytosol | 4.3.1.15, 4.3.1.17, 4.3.1.19 | FDLLJNEI_00871 or FDLLJNEI_02065 or FDLLJNEI_02070 or FDLLJNEI_02782 or FDLLJNEI_04167 | -
PSP_Lpp: Phospho-L-serine phosphatase (periplasmic) | H2O + O-Phospho-L-serine → Phosphate + L-Serine | periplasm | 3.1.3.3 | FDLLJNEI_01447 or FDLLJNEI_04369 | -
SARCOX: Sarcosine oxidase | H2O + O2 + Sarcosine → Formaldehyde + Glycine + Hydrogen peroxide | cytosol | 1.5.3.1 | FDLLJNEI_00447 | -
SERD_D: D-serine deaminase | D-Serine → Ammonium + Pyruvate | cytosol | 4.3.1.18 | FDLLJNEI_02563 | -
SHGO: S-2-hydroxyglutarate oxidase | (S)-2-Hydroxyglutarate + O2 → 2-Oxoglutarate + Hydrogen peroxide | cytosol | - | FDLLJNEI_04537 | -
THRD: L-threonine dehydrogenase | NAD+ + L-Threonine → L-2-Amino-3-oxobutanoate + H+ + NADH | cytosol | 1.1.1.103 | FDLLJNEI_02432 or FDLLJNEI_02458 | -

Genes: FDLLJNEI_03106, FDLLJNEI_01836, FDLLJNEI_00968, FDLLJNEI_03890, FDLLJNEI_02459, FDLLJNEI_02073, FDLLJNEI_02324, FDLLJNEI_00309, FDLLJNEI_03607, FDLLJNEI_01447, FDLLJNEI_04369, FDLLJNEI_00447, FDLLJNEI_02563, FDLLJNEI_00871, FDLLJNEI_02065, FDLLJNEI_02070, FDLLJNEI_02782, FDLLJNEI_04167, FDLLJNEI_04537, FDLLJNEI_02432, FDLLJNEI_02458